MegaModel for ASV00007 from 2 GCFs (ModelSEED/ProjectNotebooks): Transport, Outer Membrane Porin
Organism: Akkermansia muciniphila ATCC BAA-835
40 reactions.
The model file names no subsystems; reactions are grouped by the subsystem or pathway that their identifiers have in BiGG, VMH, KEGG or MetaCyc, so a group may be only a fragment of its pathway.

1. acetaldehyde diffusion extracellular to periplasm (ACALDtex)
   Acetaldehyde [extracellular space] <=> Acetaldehyde [periplasm]

2. N-acetyl-D-galactosamine diffusion extracellular to periplasm (ACGALtex)
   N-acetyl-D-galactosamine [extracellular space] <=> N-acetyl-D-galactosamine [periplasm]

3. acetate diffusion extracellular to periplasm (ACtex)
   Acetate [extracellular space] <=> Acetate [periplasm]

4. Arbutin diffusion extracellular to periplasm (ARBTtex)
   Arbutin [extracellular space] <=> Arbutin [periplasm]

5. calcium(2+) diffusion extracellular to periplasm (CA2tex), EC 3.6.3.8
   calcium(2+) [extracellular space] <=> calcium(2+) [periplasm]

6. Cadmium diffusion extracellular to periplasm (CD2tex)
   Cadmium [extracellular space] <=> Cadmium [periplasm]

7. L-cysteinylglycine diffusion extracellular to periplasm (CGLYtex)
   L-cysteinylglycine [extracellular space] <=> L-cysteinylglycine [periplasm]

8. Chloride diffusion extracellular to periplasm (CLtex)
   Chloride [extracellular space] <=> Chloride [periplasm]

9. carbon dioxide diffusion extracellular to periplasm (CO2tex)
   CO2 [extracellular space] <=> CO2 [periplasm]

10. Co2+ diffusion extracellular to periplasm (COBALT2tex)
   Co2+ [extracellular space] <=> Co2+ [periplasm]

11. Cu2+ diffusion extracellular to periplasm (CU2tex)
   Cu2+ [extracellular space] <=> Cu2+ [periplasm]

12. ethanol diffusion extracellular to periplasm (ETOHtex)
   Ethanol [extracellular space] <=> Ethanol [periplasm]

13. Fe2+ diffusion extracellular to periplasm (FE2tex)
   Fe2+ [extracellular space] <=> Fe2+ [periplasm]

14. Fe3+ diffusion extracellular to periplasm (FE3tex)
   Fe3+ [extracellular space] <=> Fe3+ [periplasm]

15. Formate diffusion extracellular to periplasm (FORtex)
   Formate [extracellular space] <=> Formate [periplasm]

16. D-Fructose diffusion extracellular to periplasm (FRUtex)
   D-Fructose [extracellular space] <=> D-Fructose [periplasm]

17. galactitol diffusion extracellular to periplasm (GALTtex)
   galactitol [extracellular space] <=> galactitol [periplasm]

18. D-Galactose diffusion extracellular to periplasm (GALtex)
   D-Galactose [extracellular space] <=> D-Galactose [periplasm]

19. D-Glucosamine diffusion extracellular to periplasm (GAMtex)
   D-Glucosamine [extracellular space] <=> D-Glucosamine [periplasm]

20. Glycerol diffusion extracellular to periplasm (GLYCtex)
   Glycerol [extracellular space] <=> Glycerol [periplasm]

21. Water diffusion extracellular to periplasm (H2Otex)
   H2O [extracellular space] <=> H2O [periplasm]

22. Hg2+ diffusion extracellular to periplasm (HG2tex)
   Hg2+ [extracellular space] <=> Hg2+ [periplasm]

23. proton diffusion extracellular to periplasm (Htex)
   H+ [extracellular space] <=> H+ [periplasm]

24. Indole diffusion extracellular to periplasm (INDOLEtex)
   Indole [extracellular space] <=> Indole [periplasm]

25. potassium diffusion extracellular to periplasm (Ktex)
   potassium [extracellular space] <=> potassium [periplasm]

26. D-Mannose diffusion extracellular to periplasm (MANtex)
   D-Mannose [extracellular space] <=> D-Mannose [periplasm]

27. magnesium diffusion extracellular to periplasm (MG2tex)
   magnesium [extracellular space] <=> magnesium [periplasm]

28. D-Mannitol diffusion extracellular to periplasm (MNLtex)
   D-Mannitol [extracellular space] <=> D-Mannitol [periplasm]

29. Nicotinate diffusion extracellular to periplasm (NACtex)
   Nicotinate [extracellular space] <=> Nicotinate [periplasm]

30. Ammonium diffusion extracellular to periplasm (NH4tex)
   Ammonium [extracellular space] <=> Ammonium [periplasm]

31. O2 diffusion extracellular to periplasm (O2tex)
   O2 [extracellular space] <=> O2 [periplasm]

32. hydrogenphosphate diffusion extracellular to periplasm (PItex)
   phosphate [extracellular space] <=> phosphate [periplasm]

33. propionate diffusion extracellular to periplasm (PPAtex)
   Propionate [extracellular space] <=> Propionate [periplasm]

34. Salicin diffusion extracellular to periplasm (SALCNtex)
   Salicin [extracellular space] <=> Salicin [periplasm]

35. sulfate diffusion extracellular to periplasm (SO4tex)
   sulfate [extracellular space] <=> sulfate [periplasm]

36. Spermidine diffusion extracellular to periplasm (SPMDtex)
   Spermidine [extracellular space] <=> Spermidine [periplasm]

37. Succinate diffusion extracellular to periplasm (SUCCtex)
   Succinate [extracellular space] <=> Succinate [periplasm]

38. Sucrose diffusion extracellular to periplasm (SUCRtex)
   Sucrose [extracellular space] <=> Sucrose [periplasm]

39. Trehalose diffusion extracellular to periplasm (TREtex)
   Trehalose [extracellular space] <=> Trehalose [periplasm]

40. uracil diffusion extracellular to periplasm (URAtex)
   uracil [extracellular space] <=> uracil [periplasm]